91892.16 (emmamglass/PATHGENN): Fatty acid elongation
Organism: Legionella pneumophila subsp. fraseri
21 reactions and 12 genes.
The model file names no subsystems; reactions are grouped by the subsystem or pathway that their identifiers have in BiGG, VMH, KEGG or MetaCyc, so a group may be only a fragment of its pathway.
Identifiers like dex:HWD60_13890 are KEGG genes, often of other species, which seem to stand in for this genome's matching genes.

1. (3S)-3-Hydroxyacyl-CoA hydro-lyase, EC 4.2.1.-, 4.2.1.134, 4.2.1.17
   (S)-3-Hydroxyacyl-CoA ⇌ trans-2-Enoyl-CoA + H2O  (cytosol)
   Genes: dex:HWD60_13890

2. (3R)-3-Hydroxyacyl-CoA:NADP+ oxidoreductase, EC 1.1.1.330, 1.1.1.36
   (R)-3-Hydroxyacyl-CoA + NADP ⇌ 3-Oxoacyl-CoA + NADPH + H+  (cytosol)
   Genes: lpn:lpg0561 or lph:LPV_1206 or lpo:LPO_0632

3. Palmitoyl-Coa Deacylase, EC 3.1.2.2, 3.1.2.22
   H2O + Palmitoyl-CoA → CoA + H+ + Palmitate  (cytosol)
   Genes: mic:Mic7113_1996

4. 3-Hydroxyacyl-Coa Dehydrogenase (C12:0), EC 1.1.1.211, 1.1.1.35
   3-Oxododecanoyl-CoA + NADH + H+ ⇌ NAD + (S)-3-Hydroxydodecanoyl-CoA  (cytosol)
   Genes: lpc:LPC_1023 or lpc:LPC_0768

5. Enoyl-Coa Hydratase (C12:0), EC 4.2.1.17, 4.2.1.74
   (S)-3-Hydroxydodecanoyl-CoA ⇌ H2O + (2E)-Dodecenoyl-CoA  (cytosol)
   Genes: dex:HWD60_13890 or lpc:LPC_1023 or lpm:LP6_0860

6. 3-Hydroxyacyl-Coa Dehydrogenase (C14:0), EC 1.1.1.211, 1.1.1.35
   3-Oxotetradecanoyl-CoA + NADH + H+ ⇌ NAD + (S)-3-Hydroxytetradecanoyl-CoA  (cytosol)
   Genes: lpc:LPC_1023 or lpc:LPC_0768

7. Enoyl-Coa Hydratase (C14:0), EC 4.2.1.17, 4.2.1.74
   (S)-3-Hydroxytetradecanoyl-CoA ⇌ H2O + (2E)-Tetradecenoyl-CoA  (cytosol)
   Genes: dex:HWD60_13890 or lpc:LPC_1023 or lpm:LP6_0860

8. 3-Hydroxyacyl-Coa Dehydrogenase (C16:0), EC 1.1.1.211, 1.1.1.35
   3-Oxopalmitoyl-CoA + NADH + H+ ⇌ NAD + (S)-3-Hydroxyhexadecanoyl-CoA  (cytosol)
   Genes: lpc:LPC_1023 or lpc:LPC_0768

9. Enoyl-Coa Hydratase (C16:0), EC 4.2.1.17, 4.2.1.74
   (S)-3-Hydroxyhexadecanoyl-CoA ⇌ H2O + (2E)-Hexadecenoyl-CoA  (cytosol)
   Genes: dex:HWD60_13890 or lpc:LPC_1023 or lpm:LP6_0860

10. 3-Hydroxyacyl-Coa Dehydrogenase (C10:0), EC 1.1.1.211, 1.1.1.35
   3-Oxodecanoyl-CoA + NADH + H+ ⇌ NAD + (S)-Hydroxydecanoyl-CoA  (cytosol)
   Genes: lpc:LPC_0768

11. Enoyl-Coa Hydratase (C10:0), EC 4.2.1.17, 4.2.1.74
   (S)-Hydroxydecanoyl-CoA ⇌ H2O + (2E)-Decenoyl-CoA  (cytosol)
   Genes: dex:HWD60_13890 or lpc:LPC_1023 or lpm:LP6_0860

12. 3-ketoacyl-CoA thiolase, EC 2.3.1.16
   CoA + 3-Oxododecanoyl-CoA ⇌ Acetyl-CoA + Decanoyl-CoA  (cytosol)
   Genes: lpf:lpl1306

13. Acetyl-Coa C-Acyltransferase, Putative / 3-Ketoacyl-Coa Thiolase, Putative, EC 2.3.1.16, 2.3.1.9
   Acetyl-CoA + Butyryl-CoA ⇌ 3-Oxohexanoyl-CoA + CoA  (cytosol)
   Genes: loki:Lokiarch_03260 or lpn:lpg1597 or lpn:lpg1825 or lpf:lpl1306

14. 3-Hydroxyacyl-Coa Dehydrogenase (C6:0), EC 1.1.1.211, 1.1.1.35
   NADH + H+ + 3-Oxohexanoyl-CoA ⇌ NAD + (S)-Hydroxyhexanoyl-CoA  (cytosol)
   Genes: lpc:LPC_1023 or lpc:LPC_0768

15. Enoyl-Coa Hydratase (C6:0), EC 4.2.1.-, 4.2.1.17, 4.2.1.74
   (S)-Hydroxyhexanoyl-CoA ⇌ H2O + (2E)-Hexenoyl-CoA  (cytosol)
   Genes: dex:HWD60_13890 or lpc:LPC_1023 or lpm:LP6_0860

16. 3-ketoacyl-CoA thiolase, EC 2.3.1.155, 2.3.1.16
   CoA + 3-Oxopalmitoyl-CoA ⇌ Acetyl-CoA + Myristoyl-CoA  (cytosol)
   Genes: lpf:lpl1306

17. Acetyl-Coa C-Acyltransferase, Putative / 3-Ketoacyl-Coa Thiolase, Putative, EC 2.3.1.16
   Acetyl-CoA + Hexanoyl-CoA ⇌ CoA + 3-Oxooctanoyl-CoA  (cytosol)
   Genes: lpf:lpl1306

18. 3-Hydroxyacyl-Coa Dehydrogenase (C8:0), EC 1.1.1.211, 1.1.1.35
   3-Oxooctanoyl-CoA + NADH + H+ ⇌ NAD + (S)-Hydroxyoctanoyl-CoA  (cytosol)
   Genes: lpc:LPC_1023 or lpc:LPC_0768

19. Enoyl-Coa Hydratase (C8:0), EC 4.2.1.17, 4.2.1.74
   (S)-Hydroxyoctanoyl-CoA ⇌ H2O + (2E)-Octenoyl-CoA  (cytosol)
   Genes: dex:HWD60_13890 or lpc:LPC_1023 or lpm:LP6_0860

20. 3-ketoacyl-CoA thiolase, EC 2.3.1.16
   CoA + 3-Oxotetradecanoyl-CoA ⇌ Acetyl-CoA + Lauroyl-CoA  (cytosol)
   Genes: lpf:lpl1306

21. 3-ketoacyl-CoA thiolase, EC 2.3.1.16
   CoA + 3-Oxodecanoyl-CoA ⇌ Acetyl-CoA + Octanoyl-CoA  (cytosol)
   Genes: lpf:lpl1306